Arginine and proline metabolism in Neofamilia massiliensis SIT13
Subsystem of EMBL GEMs Neofamilia massiliensis SIT13, a genome-scale metabolic model of Neofamilia massiliensis SIT13. It holds 14 reactions and 7 genes.
The model file names no subsystems; reactions are grouped by the subsystem or pathway that their identifiers have in BiGG, VMH, KEGG or MetaCyc, so a group may be only a fragment of its pathway.

1. Arginine decarboxylase, EC 4.1.1.19
   L-Arginine + H+ => Agmatine + CO2  (cytosol)
   Genes: WP_054251900.1

2. 5-methylthioribose kinase, EC 2.7.1.100
   5-Methylthio-D-ribose + ATP => ADP + H+ + 5-Methylthio-5-deoxy-D-ribose 1-phosphate  (cytosol)
   Genes: WP_054252663.1

3. 5-methylthioribose-1-phosphate isomerase, EC 5.3.1.23
   5-Methylthio-5-deoxy-D-ribose 1-phosphate <=> 5-Methylthio-5-deoxy-D-ribulose 1-phosphate  (cytosol)
   Genes: WP_054252662.1

4. 5-Methylthio-5-deoxy-D-ribulose 1-phosphate dehydratase, EC 4.2.1.109
   5-Methylthio-5-deoxy-D-ribulose 1-phosphate => H2O + 2,3-diketo-5-methylthio-1-phosphopentane  (cytosol)

5. 2,3-diketo-5-methylthio-1-phosphopentane degradation reaction
   H2O + O2 + 2,3-diketo-5-methylthio-1-phosphopentane => Formate + 2 H+ + Phosphate + 2-keto-4-methylthiobutyrate  (cytosol)

6. 2-keto-4-methylthiobutyrate transamination, EC 2.6.1.5, 2.6.1.57
   L-Glutamate + 2-keto-4-methylthiobutyrate => 2-Oxoglutarate + L-Methionine  (cytosol)
   Genes: WP_054251810.1

7. Ornithine transaminase, EC 2.6.1.13
   2-Oxoglutarate + Ornithine => L-Glutamate + L-Glutamate 5-semialdehyde  (cytosol)

8. L-glutamate 5-semialdehyde dehydratase (spontaneous)
   L-Glutamate 5-semialdehyde => 1-Pyrroline-5-carboxylate + H+ + H2O  (cytosol)
   Genes: none (spontaneous)

9. Pyrroline-5-carboxylate reductase, EC 1.5.1.2
   1-Pyrroline-5-carboxylate + 2 H+ + NADPH => NADP+ + L-Proline  (cytosol)
   Genes: WP_054252589.1

10. Pyrroline-5-carboxylate reductase(nadh), EC 1.5.99.8
   1-Pyrroline-5-carboxylate + 2 H+ + NADH => NAD+ + L-Proline  (cytosol)
   Genes: WP_054252589.1

11. Putrescine Transaminase, EC 2.6.1.82
   2-Oxoglutarate + Putrescine => 4-Aminobutanal + L-Glutamate  (cytosol)

12. Aminobutyraldehyde dehydrogenase, EC 1.2.1.3
   4-Aminobutanal + H2O + NAD+ => 4-Aminobutanoate + 2 H+ + NADH  (cytosol)
   Genes: WP_075967916.1

13. Ornithine carbamoyltransferase, EC 2.1.3.3
   Carbamoyl phosphate + Ornithine <=> L-Citrulline + H+ + Phosphate  (cytosol)
   Genes: WP_054252698.1

14. Ornithine Decarboxylase, EC 4.1.1.17
   H+ + Ornithine => CO2 + Putrescine  (cytosol)
   Genes: WP_054251900.1

Genes: WP_075967916.1, WP_054251900.1, WP_054252662.1, WP_054252663.1, WP_054252698.1, WP_054252589.1, WP_054251810.1